glycerolipid metabolism in an organism or community that the file does not name
Subsystem of new_model_v3 (LewisLabUCSD/celegans_reconciliation), a genome-scale metabolic model of an organism or community that the file does not name. It holds 7 reactions and 2 genes.

reaction | equation | compartment | EC | gene rule | PMID
Glycerol-1-phosphatase | H2O + Glycerol 3-phosphate <=> Phosphate + Glycerol | cytosol | 3.1.3.21 | - | -
RXN909_108_m | NADH + 2 H+ + D-glycerate => NAD+ + H2O + D-Glyceraldehyde | mitochondrion | 1.2.1.3 | F01F1.6 | -
triacylglycerol lipase | H2O + triacylglycerol => H+ + R total + diacylglycerol | cytosol | 3.1.1.3 | - | -
RXN_1602_c | H2O + diacylglycerol => monoacylglycerol 2 + fatty acid | cytosol | 3.1.1.- | - | -
RXN_1603_c | monoacylglycerol 2 => 1-monoacylglycerol | cytosol | - | - | -
acylglycerol lipase | H2O + 1-monoacylglycerol => H+ + Glycerol + fatty acid | cytosol | 3.1.1.23 | - | -
ATP:(R)-glycerate 3-phosphotransferase | ATP + D-glycerate => 2 H+ + ADP + 3-Phospho-D-glycerate | mitochondrion | 2.7.1.31 | C13B9.2 | -

Genes: F01F1.6, C13B9.2